Cysteine and methionine metabolism in Chlamydia trachomatis L2b/Ams3
Subsystem of Path2Models BMID000000142735, a genome-scale metabolic model of Chlamydia trachomatis L2b/Ams3. It holds 5 reactions and 6 genes.
The model assigns no subsystems; reactions are grouped by the KEGG pathway of their KEGG reaction, so a group may be only a fragment of its pathway. Arrows are two-way because the pipeline did not curate directions.

1. ATP:L-aspartate 4-phosphotransferase, EC 2.7.2.4
   ATP + L-aspartate(1-) <=> 4-phosphonato-L-aspartic acid(2-) + ADP  (intracellular)
   Genes: L2BAMS3_00375 or MetaCyc_GJU4_383_MONOMER or MetaCyc_GJU4_713_MONOMER

2. L-Aspartate-4-semialdehyde:NADP+ oxidoreductase (phosphorylating), EC 1.2.1.11
   H(+) + 4-phosphonato-L-aspartic acid(2-) + NADPH <=> L-aspartate 4-semialdehyde + NADP(+) + phosphate  (intracellular)
   Genes: L2BAMS3_00376 or MetaCyc_GJU4_384_MONOMER

3. L-homoserine:NADP+ oxidoreductase, EC 1.1.1.3
   H(+) + L-aspartate 4-semialdehyde + NADPH <=> L-homoserine zwitterion + NADP(+)  (intracellular)
   Genes: MetaCyc_GJU4_383_MONOMER

4. 5-Methyltetrahydrofolate:L-homocysteine S-methyltransferase, EC 2.1.1.13, 2.1.1.14
   L-methionine zwitterion + (6S)-5,6,7,8-tetrahydrofolate <=> homocysteine zwitterion + 5-methyltetrahydrofolate(2-)  (intracellular)

5. L-cysteate:2-oxoglutarate aminotransferase, EC 2.6.1.1
   2-oxoglutarate + L-cysteate(1-) <=> 3-sulfonatopyruvate(2-) + L-glutamate  (intracellular)
   Genes: MetaCyc_GJU4_672_MONOMER

Genes: L2BAMS3_00375, MetaCyc_GJU4_383_MONOMER, MetaCyc_GJU4_713_MONOMER, L2BAMS3_00376, MetaCyc_GJU4_384_MONOMER, MetaCyc_GJU4_672_MONOMER